Glutathione metabolism in Staphylococcus aureus M1095
Subsystem of AGORA2 Staphylococcus aureus M1095, a genome-scale metabolic model of Staphylococcus aureus M1095, version 2.01. It holds 6 reactions and 4 genes.

1. (5-Glutamyl)-peptide:amino-acid 5-glutamyltransferase, EC 2.3.2.2
   L-3-Cyanoalanine + L-glutamate + H+ <-> gamma-Glutamyl-beta-cyanoalanine + H2O  (cytosol)
   Genes: U5Q_RS04920

2. (5-Glutamyl)-peptide:amino-acid 5-glutamyltransferase, EC 2.3.2.2
   L-3-Cyanoalanine + L-glutamate + 2 H+ -> gamma-Glutamyl-3-aminopropiononitrile + CO2 + H2O  (cytosol)
   Genes: U5Q_RS04920

3. Alanyl Aminopeptidase (Cys-Gly), EC 3.4.11.1, 3.4.11.2, 3.4.11.23, 3.4.13.-, 3.4.13.18
   L-cysteinylglycine + H2O -> L-cysteine + Glycine  (cytosol)
   Genes: U5Q_RS14085 or U5Q_RS08625 or U5Q_RS12135

4. Gamma-Glutamylcysteine Synthetase, EC 6.3.2.2
   ATP + L-cysteine + L-glutamate -> ADP + gamma-L-Glutamyl-L-cysteine + H+ + phosphate  (cytosol)

5. Glutathione Synthetase, EC 6.3.2.3
   ATP + gamma-L-Glutamyl-L-cysteine + Glycine -> ADP + Reduced glutathione + H+ + phosphate  (cytosol)

6. Gamma-glutamyltransferase, EC 2.3.2.2
   L-cysteinylglycine + L-glutamate -> Reduced glutathione + H2O  (cytosol)
   Genes: U5Q_RS04920